ST32116_grampos_2022gapclosed (jeremymchacon/comets_protocols): Amino acids and related molecules
Organism: an organism or community that the file does not name
13 reactions and 8 genes.
The model file names no subsystems; reactions are grouped by the subsystem or pathway that their identifiers have in BiGG, VMH, KEGG or MetaCyc, so a group may be only a fragment of its pathway.

1. Acetylornithine deacetylase (ACODA_1), EC 3.5.1.14, 3.5.1.16
   N2-Acetyl-L-ornithine + H2O -> Acetate + L Ornithine  (cytosol)
   Genes: ST2774271474

2. Ornithine transaminase (ORNTA_1), EC 2.6.1.13
   2-Oxoglutarate + L Ornithine -> L-Glutamate + L-Glutamate 5-semialdehyde  (cytosol)
   Genes: ST2774274199

3. Arginase (ARGN_1), EC 3.5.3.1
   L-Arginine + H2O -> Urea + L Ornithine  (cytosol)
   Genes: ST2774273274

4. D alanyl aminopeptidase (DAAOP), EC 3.4.13.22
   D-Alanyl-D-alanine + H2O -> 2 D-Alanine  (extracellular space)
   Genes: ST2774275541

5. Dihydroxy acid dehydratase  2 3 dihydroxy 3 methylpentanoate (DHAD3)
   (R)-2,3-Dihydroxy-3-methylpentanoate -> H2O + R 2 Oxo 3 methylpentanoate  (cytosol)

6. Isoleucine dehydrogenase (ILEDHr), EC 1.4.1.20, 1.4.1.9
   H2O + L-Isoleucine + NAD+ <-> H+ + NADH + Ammonium + R 2 Oxo 3 methylpentanoate  (cytosol)
   Genes: ST2774273589

7. Gamma glutamyltransferase (GGTAe2), EC 3.4.19, 3.4.19.13
   Reduced glutathione + H2O <-> Cys-Gly + L-Glutamate  (extracellular space)
   Genes: ST2774275464

8. Imidazolonepropionase (IZPN_1), EC 3.5.2, 3.5.2.7
   H2O + 4-Imidazolone-5-propanoate -> N-Formimidoyl-L-glutamate  (cytosol)
   Genes: ST2774272738

9. L methionine R oxide reductase  trdrd (METSR_R1)
   Reduced thioredoxin + L methionine R oxide -> H2O + L-Methionine + Oxidized thioredoxin  (cytosol)

10. L methionine S oxide reductase  trdrd (METSR_S1), EC 1.8.4.13, 1.8.4.14
   Reduced thioredoxin + L Methionine S oxide -> H2O + L-Methionine + Oxidized thioredoxin  (cytosol)

11. Sulfinoalanine decarboxylase (SALADC2), EC 4.1.1.15, 4.1.1.29
   L-Cysteate -> CO2 + Taurine  (cytosol)

12. O succinylhomoserine lyase  methanethiol (SHSL3), EC 4.2.99.9
   O-Succinyl-L-homoserine + Methanethiol -> H+ + L-Methionine + Succinate  (cytosol)

13. Tryptophanase  L cysteine (TRPAS1), EC 4.4.1.1, 4.4.1.28, 4.4.1.8
   L-Cysteine + H2O -> H+ + Hydrogen sulfide + Ammonium + Pyruvate  (cytosol)
   Genes: ST2774273446

Genes: ST2774271474, ST2774273274, ST2774275541, ST2774275464, ST2774273589, ST2774272738, ST2774274199, ST2774273446